Phenylpropanoid biosynthesis in Escherichia coli KTE221
Subsystem of AGORA2 Escherichia coli KTE221, a genome-scale metabolic model of Escherichia coli KTE221, version 2.01. It holds 4 reactions and 2 genes.

1. Coniferyl aldehyde:NADP oxidoreductase (CALDHOR)
   Coniferaldehyde + H2O + NADP+ <=> Ferulate + 2 H+ + NADPH  (cytosol)
   Genes: WP_001324480.1 or A17G_RS11330

2. Coniferyl aldehyde:NAD oxidoreductase (CALDOR)
   Coniferaldehyde + H2O + NAD+ <=> Ferulate + 2 H+ + NADH  (cytosol)
   Genes: A17G_RS11330 or WP_001324480.1

3. sinapoyl aldehyde:NADP oxidoreductase (SALDOR)
   H2O + NADP+ + Sinapaldehyde <=> 2 H+ + NADPH + Sinapate  (cytosol)
   Genes: WP_001324480.1 or A17G_RS11330

4. sinapoyl aldehyde:NAD oxidoreductase (SPLALDOR)
   H2O + NAD+ + Sinapaldehyde <=> 2 H+ + NADH + Sinapate  (cytosol)
   Genes: A17G_RS11330 or WP_001324480.1